SRR9220471.asm1 (Gibbons-Lab/2021_microbiome_course_data): Cofactor and Prosthetic Group Biosynthesis
Organism: an organism or community that the file does not name
98 reactions and 68 genes.
The model file names no subsystems; reactions are grouped by the subsystem or pathway that their identifiers have in BiGG, VMH, KEGG or MetaCyc, so a group may be only a fragment of its pathway.

1. 4-amino-4-deoxychorismate synthase (ADCS), EC 2.6.1.85
   Chorismate + L-Glutamine → 4-amino-4-deoxychorismate + L-Glutamate  (cytosol)
   Genes: k141_19_52 or k141_21_108 or (k141_19_52 and k141_21_108)

2. 4-aminobenzoate synthase (ADCL), EC 4.1.3.38
   4-amino-4-deoxychorismate → 4-Aminobenzoate + H+ + Pyruvate  (cytosol)
   Genes: k141_19_52 or k141_21_301

3. Dihydropteroate synthase (DHPS2), EC 2.5.1.15
   4-Aminobenzoate + 6-hydroxymethyl-dihydropterin pyrophosphate → Dihydropteroate + Diphosphate  (cytosol)
   Genes: k141_19_457

4. Dihydrofolate synthase (DHFS), EC 6.3.2.12, 6.3.2.17
   ATP + Dihydropteroate + L-Glutamate → ADP + 7,8-Dihydrofolate + H+ + Phosphate  (cytosol)
   Genes: k141_15_115

5. Dihydrofolate reductase (DHFR), EC 1.5.1.3
   7,8-Dihydrofolate + H+ + NADPH ⇌ NADP+ + 5,6,7,8-Tetrahydrofolate  (cytosol)
   Genes: k141_19_433 or k141_19_434 or k141_19_457

6. 1-deoxy-D-xylulose 5-phosphate synthase (DXPS), EC 2.2.1.7
   Glyceraldehyde 3-phosphate + H+ + Pyruvate → CO2 + 1-deoxy-D-xylulose 5-phosphate  (cytosol)
   Genes: k141_21_520

7. 1-deoxy-D-xylulose reductoisomerase (DXPRIi), EC 1.1.1.267
   1-deoxy-D-xylulose 5-phosphate + H+ + NADPH → 2-C-methyl-D-erythritol 4-phosphate + NADP+  (cytosol)
   Genes: k141_15_197

8. 2-C-methyl-D-erythritol 4-phosphate cytidylyltransferase (MEPCT), EC 2.7.7.60
   2-C-methyl-D-erythritol 4-phosphate + CTP + H+ → 4-(cytidine 5'-diphospho)-2-C-methyl-D-erythritol + Diphosphate  (cytosol)
   Genes: k141_19_304

9. 4-(cytidine 5'-diphospho)-2-C-methyl-D-erythritol kinase (CDPMEK), EC 2.7.1.148
   4-(cytidine 5'-diphospho)-2-C-methyl-D-erythritol + ATP → 2-phospho-4-(cytidine 5'-diphospho)-2-C-methyl-D-erythritol + ADP + H+  (cytosol)
   Genes: k141_19_6

10. 2-C-methyl-D-erythritol 2,4-cyclodiphosphate synthase (MECDPS), EC 4.6.1.12
   2-phospho-4-(cytidine 5'-diphospho)-2-C-methyl-D-erythritol → 2-C-methyl-D-erythritol 2,4-cyclodiphosphate + CMP  (cytosol)
   Genes: k141_21_340

11. 2C-methyl-D-erythritol 2,4 cyclodiphosphate dehydratase (MECDPDH2)
   2-C-methyl-D-erythritol 2,4-cyclodiphosphate + NADH → 1-hydroxy-2-methyl-2-(E)-butenyl 4-diphosphate + H2O + NAD+  (cytosol)
   Genes: k141_15_196

12. 1-hydroxy-2-methyl-2-(E)-butenyl 4-diphosphate reductase (dmpp) (DMPPS), EC 1.17.1.2
   1-hydroxy-2-methyl-2-(E)-butenyl 4-diphosphate + H+ + NADH → Dimethylallyl diphosphate + H2O + NAD+  (cytosol)
   Genes: k141_15_109 or k141_21_335

13. Dimethylallyltranstransferase (DMATT), EC 2.5.1.1
   Dimethylallyl diphosphate + Isopentenyl diphosphate → Geranyl diphosphate + Diphosphate  (cytosol)
   Genes: k141_15_49

14. Geranyltranstransferase (GRTT), EC 2.5.1.10
   Geranyl diphosphate + Isopentenyl diphosphate → Farnesyl diphosphate + Diphosphate  (cytosol)
   Genes: k141_15_193 or k141_15_49

15. Octaprenyl pyrophosphate synthase (OCTDPS), EC 2.5.1.90
   Farnesyl diphosphate + 5 Isopentenyl diphosphate → All-trans-Octaprenyl diphosphate + 5 Diphosphate  (cytosol)
   Genes: k141_15_49

16. 1,4-dihydroxy-2-naphthoate octaprenyltransferase (DHNAOT)
   1,4-Dihydroxy-2-naphthoate + All-trans-Octaprenyl diphosphate → 2-Demethylmenaquinone 8 + CO2 + H+ + Diphosphate  (cytosol)
   Genes: k141_19_422

17. S-adenosylmethione:2-demethylmenaquinone methyltransferase (AMMQT8_2)
   2-Demethylmenaquinone 8 + S-Adenosyl-L-methionine → S-Adenosyl-L-homocysteine + H+ + Menaquinone 8  (cytosol)

18. 1,4-dihydroxy-2-naphthoate octaprenyltransferase (DHNAOT4), EC 2.5.1.74
   1,4-Dihydroxy-2-naphthoate + H+ + All-trans-Octaprenyl diphosphate → 2-Demethylmenaquinol 8 + CO2 + Diphosphate  (cytosol)
   Genes: k141_19_422

19. Hydroxybenzoate octaprenyltransferase (HBZOPT), EC 2.5.1.39
   4-Hydroxybenzoate + All-trans-Octaprenyl diphosphate → 3-Octaprenyl-4-hydroxybenzoate + Diphosphate  (cytosol)

20. Octaprenyl-hydroxybenzoate decarboxylase (OPHBDC), EC 4.1.1.98
   3-Octaprenyl-4-hydroxybenzoate + H+ → 2-Octaprenylphenol + CO2  (cytosol)

21. 2-Octaprenylphenol hydroxylase (OPHHX)
   2-Octaprenylphenol + 0.5 O2 → 2-Octaprenyl-6-hydroxyphenol  (cytosol)
   Genes: k141_19_140

22. Undecaprenyl diphosphate synthase (UDCPDPS), EC 2.5.1.31
   Farnesyl diphosphate + 8 Isopentenyl diphosphate + H+ → 8 Diphosphate + Undecaprenyl diphosphate  (cytosol)
   Genes: k141_15_193 or (k141_15_193 and k141_15_49)

23. 1-hydroxy-2-methyl-2-(E)-butenyl 4-diphosphate reductase (ipdp) (IPDPS), EC 1.17.1.2
   1-hydroxy-2-methyl-2-(E)-butenyl 4-diphosphate + H+ + NADH → H2O + Isopentenyl diphosphate + NAD+  (cytosol)
   Genes: k141_15_109 or k141_21_335

24. Thiazole phosphate synthesis (THZPSN)
   ATP + L-Cysteine + 1-deoxy-D-xylulose 5-phosphate + L-Tyrosine → 4-Hydroxy-benzyl alcohol + 4-Methyl-5-(2-phosphoethyl)-thiazole + L-Alanine + AMP + CO2 + H2O + H+ + Diphosphate  (cytosol)
   Genes: k141_19_105 or k141_19_106 or k141_21_290 or (k141_19_106 and k141_21_290) or (k141_19_105 and k141_19_107 and k141_21_290)

25. Thiamine-phosphate diphosphorylase (TMPPP), EC 2.5.1.3
   2-Methyl-4-amino-5-hydroxymethylpyrimidine diphosphate + 4-Methyl-5-(2-phosphoethyl)-thiazole + H+ → Diphosphate + Thiamin monophosphate  (cytosol)
   Genes: k141_15_185 or k141_21_230

26. Thiamine-phosphate kinase (TMPK), EC 2.7.4.16
   ATP + Thiamin monophosphate → ADP + Thiamine diphosphate  (cytosol)

27. Thiamin pyrophosphatase (TDP), EC 3.6.1.-, 3.6.1.15
   H2O + Thiamine diphosphate → H+ + Phosphate + Thiamin monophosphate  (cytosol)
   Genes: k141_19_261

28. Alanine transaminase (ALATA_L2)
   L-Alanine + Pyridoxal 5'-phosphate → Pyridoxamine 5'-phosphate + Pyruvate  (cytosol)
   Genes: k141_21_91

29. Hypothetical enyme (HYPOE), EC 3.1.3.74
   H2O + Pyridoxamine 5'-phosphate → Phosphate + Pyridoxamine  (cytosol)

30. Pyridoxamine kinase (PYDAMK), EC 2.7.1.35
   ATP + Pyridoxamine → ADP + H+ + Pyridoxamine 5'-phosphate  (cytosol)
   Genes: k141_21_415

31. Glutamyl-tRNA synthetase (GLUTRS), EC 6.1.1.17, 6.1.1.24
   ATP + L-Glutamate + TRNA (Glu) → AMP + L-Glutamyl-tRNA(Glu) + Diphosphate  (cytosol)
   Genes: k141_19_211

32. Glutamyl-tRNA reductase (GLUTRR), EC 1.2.1.70
   L-Glutamyl-tRNA(Glu) + H+ + NADPH → L-Glutamate 1-semialdehyde + NADP+ + TRNA (Glu)  (cytosol)

33. GSEALD
   L-Glutamate 1-semialdehyde + H2O + NADP+ → L-Glutamate + 2 H+ + NADPH  (cytosol)

34. Pyridoxal 5-phosphate synthase (PYDXS), EC 4.3.3.6
   Glyceraldehyde 3-phosphate + L-Glutamine + D-Ribulose 5-phosphate ⇌ L-Glutamate + 3 H2O + H+ + Phosphate + Pyridoxal 5'-phosphate  (cytosol)
   Genes: k141_23_77 or (k141_23_77 and k141_23_78)

35. D-alanine transaminase (ALATA_D2)
   D-Alanine + Pyridoxal 5'-phosphate → Pyridoxamine 5'-phosphate + Pyruvate  (cytosol)
   Genes: k141_21_91

36. 4-amino-2-methyl-5-phosphomethylpyrimidine synthetase (AMPMS2)
   5-amino-1-(5-phospho-D-ribosyl)imidazole + H2O + NAD+ → 4-Amino-2-methyl-5-phosphomethylpyrimidine + 2 Formate + 3 H+ + NADH  (cytosol)
   Genes: k141_21_230

37. Phosphomethylpyrimidine kinase (PMPK), EC 2.7.4.7
   4-Amino-2-methyl-5-phosphomethylpyrimidine + ATP → 2-Methyl-4-amino-5-hydroxymethylpyrimidine diphosphate + ADP  (cytosol)
   Genes: k141_15_185 or k141_21_415

38. 5-amino-6-(5-phosphoribosylamino)uracil reductase (APRAUR), EC 1.1.1.193
   5-Amino-6-(5'-phosphoribosylamino)uracil + H+ + NADPH → 5-Amino-6-(5'-phosphoribitylamino)uracil + NADP+  (cytosol)
   Genes: k141_19_464

39. Pyrimidine phosphatase (PMDPHT), EC 3.1.3.-, 3.1.3.104
   5-Amino-6-(5'-phosphoribitylamino)uracil + H2O → 4-(1-D-Ribitylamino)-5-aminouracil + Phosphate  (cytosol)
   Genes: k141_15_21

40. Riboflavin synthase (RBFSa), EC 2.5.1.78, 2.5.1.9
   4-(1-D-Ribitylamino)-5-aminouracil + 3,4-dihydroxy-2-butanone 4-phosphate → 6,7-Dimethyl-8-(1-D-ribityl)lumazine + 2 H2O + Phosphate  (cytosol)

41. Riboflavin synthase (RBFSb), EC 2.5.1.9
   2 6,7-Dimethyl-8-(1-D-ribityl)lumazine → 4-(1-D-Ribitylamino)-5-aminouracil + Riboflavin C17H20N4O6  (cytosol)

42. Riboflavin kinase (RBFK), EC 2.7.1.26
   ATP + Riboflavin C17H20N4O6 → ADP + FMN C17H19N4O9P + H+  (cytosol)
   Genes: k141_19_396

43. FMN adenylyltransferase (FMNAT), EC 2.7.7.2
   ATP + FMN C17H19N4O9P + H+ → FAD + Diphosphate  (cytosol)
   Genes: k141_19_396

44. FMN reductase (FMNRx), EC 1.5.1.-, 1.5.1.36, 1.5.1.39, 1.5.1.41, 1.5.1.42
   FMN C17H19N4O9P + H+ + NADH → Reduced FMN + NAD+  (cytosol)

45. 3,4-Dihydroxy-2-butanone-4-phosphate synthase (DB4PS), EC 4.1.99.12
   D-Ribulose 5-phosphate → 3,4-dihydroxy-2-butanone 4-phosphate + Formate  (cytosol)

46. Erythrose 4-phosphate dehydrogenase (E4PD), EC 1.2.1.72
   D-Erythrose 4-phosphate + H2O + NAD+ ⇌ 4-Phospho-D-erythronate + 2 H+ + NADH  (cytosol)
   Genes: k141_15_107

47. Erythronate 4-phosphate (4per) dehydrogenase (PERD), EC 1.1.1.290
   4-Phospho-D-erythronate + NAD+ ⇌ H+ + NADH + 2-Oxo-3-hydroxy-4-phosphobutanoate  (cytosol)
   Genes: k141_15_139 or k141_19_348

48. R01195 (FPRA)
   Reduced ferredoxin + H+ + NADP+ → Oxidized ferredoxin + NADPH  (cytosol)
   Genes: k141_19_69

49. GDP diphosphokinase (GDPDPK), EC 2.7.6.5
   ATP + GDP → AMP + H+ + Guanosine 3',5'-bis(diphosphate)  (cytosol)
   Genes: k141_15_35 or k141_15_65

50. Guanosine-3',5'-bis(diphosphate) 3'-diphosphatase (PPGPPDP), EC 3.1.7.2
   H2O + Guanosine 3',5'-bis(diphosphate) → GDP + Diphosphate  (cytosol)
   Genes: k141_15_35 or k141_15_65

51. Glutathione oxidoreductase (GTHOr), EC 1.8.1.7
   Oxidized glutathione + H+ + NADPH ⇌ 2 Reduced glutathione + NADP+  (cytosol)

52. Glutathione hydralase (periplasmic) (GTHRDHpp), EC 3.4.19.13
   Reduced glutathione + H2O → Cys Gly + L-Glutamate  (periplasm)

53. GTP cyclohydrolase I (GTPCI), EC 3.5.4.16
   GTP + H2O → 2-Amino-4-hydroxy-6-(erythro-1,2,3-trihydroxypropyl)dihydropteridine triphosphate + Formate + H+  (cytosol)
   Genes: k141_19_456

54. Dihydroneopterin triphosphate pyrophosphatase (DNTPPA), EC 3.6.1.67
   2-Amino-4-hydroxy-6-(erythro-1,2,3-trihydroxypropyl)dihydropteridine triphosphate + H2O → Dihydroneopterin monophosphate + H+ + Diphosphate  (cytosol)
   Genes: k141_16_22 or k141_21_550 or k141_8_3

55. Dihydroneopterin monophosphate dephosphorylase (DNMPPA), EC 3.6.1.-
   Dihydroneopterin monophosphate + H2O → Dihydroneopterin + Phosphate  (cytosol)
   Genes: k141_16_22 or k141_18_17 or k141_21_550 or k141_8_3

56. Dihydroneopterin aldolase reversible (DHNPA2r), EC 4.1.2.25
   Dihydroneopterin ⇌ 6-hydroxymethyl dihydropterin + Glycolaldehyde  (cytosol)
   Genes: k141_19_458

57. 6-hydroxymethyl-dihydropterin pyrophosphokinase (HPPK2), EC 2.7.6.3
   6-hydroxymethyl dihydropterin + ATP → 6-hydroxymethyl-dihydropterin pyrophosphate + AMP + H+  (cytosol)
   Genes: k141_19_457 or k141_19_458

58. GTP diphosphokinase (GTPDPK), EC 2.7.6.5
   ATP + GTP → AMP + Guanosine 3'-diphosphate 5'-triphosphate + H+  (cytosol)
   Genes: k141_15_35 or k141_15_65

59. Guanosine 3'-diphosphate 5'-triphosphate 3'-diphosphatase (GDPTPDP), EC 3.1.7.2
   Guanosine 3'-diphosphate 5'-triphosphate + H2O → GTP + Diphosphate  (cytosol)
   Genes: k141_15_35

60. Guanosine-5'-triphosphate,3'-diphosphate diphosphatase (GTPDPDP), EC 3.6.1.11, 3.6.1.40
   Guanosine 3'-diphosphate 5'-triphosphate + H2O → H+ + Phosphate + Guanosine 3',5'-bis(diphosphate)  (cytosol)
   Genes: k141_15_260 or k141_21_362

61. Hydroxyethylthiazole kinase (HETZK), EC 2.7.1.50
   4-Methyl-5-(2-hydroxyethyl)-thiazole + ATP → 4-Methyl-5-(2-phosphoethyl)-thiazole + ADP + H+  (cytosol)
   Genes: k141_15_183

62. Hydroxymethylpyrimidine kinase (ATP) (HMPK1), EC 2.7.1.49
   4-Amino-5-hydroxymethyl-2-methylpyrimidine + ATP → 4-Amino-2-methyl-5-phosphomethylpyrimidine + ADP + H+  (cytosol)
   Genes: k141_15_185

63. Lipoyl-adenylate protein ligase (LIPAMPL)
   Lipoyl-AMP → AMP + Lipoate (protein bound)  (cytosol)
   Genes: k141_12_13

64. L threonine kinase (LTHRK), EC 2.7.1.177
   ATP + L-Threonine → ADP + H+ + L-Threonine O-3-phosphate  (cytosol)
   Genes: k141_19_53

65. NAD diphosphatase (NADDP), EC 3.6.1.22, 3.6.1.9
   H2O + NAD+ → AMP + 2 H+ + NMN  (cytosol)
   Genes: k141_12_7 or k141_21_30

66. Nicotinamide-nucleotide adenylyltransferase (NMNAT), EC 2.7.7.1, 2.7.7.18
   ATP + H+ + NMN → NAD+ + Diphosphate  (cytosol)
   Genes: k141_21_94

67. NAD kinase (NADK), EC 2.7.1.23
   ATP + NAD+ → ADP + H+ + NADP+  (cytosol)
   Genes: k141_21_70

68. NAD synthase (nh3) (NADS1), EC 6.3.1.5, 6.3.5.1
   ATP + Deamino-NAD+ + Ammonium → AMP + H+ + NAD+ + Diphosphate  (cytosol)
   Genes: k141_15_19

69. Nicotinamidase (NNAM), EC 3.5.1.19
   H2O + Nicotinamide → Nicotinate + Ammonium  (cytosol)
   Genes: k141_21_175

70. Nicotinic acid mononucleotide pyrophosphorylase (NAMNPP), EC 6.3.4.21
   ATP + H2O + Nicotinate + 5-Phospho-alpha-D-ribose 1-diphosphate → ADP + Nicotinate D-ribonucleotide + Phosphate + Diphosphate  (cytosol)
   Genes: k141_19_263

71. Naphthoate synthase (NPHS), EC 4.1.3.36
   O-Succinylbenzoyl-CoA → CoA + 1,4-Dihydroxy-2-naphthoate  (cytosol)

72. PDBL_3
   Dihydroxyacetone phosphate + L-Glutamine + D-Ribulose 5-phosphate → L-Glutamate + 3 H2O + H+ + Phosphate + Pyridoxal 5'-phosphate  (cytosol)
   Genes: k141_23_77 and k141_23_78

73. PDBL_4
   Dihydroxyacetone phosphate + L-Glutamine + Alpha-D-Ribose 5-phosphate → L-Glutamate + 3 H2O + H+ + Phosphate + Pyridoxal 5'-phosphate  (cytosol)
   Genes: k141_23_77 and k141_23_78

74. Porphobilinogen synthase (PPBNGS), EC 4.2.1.24
   2 5-Amino-4-oxopentanoate → 2 H2O + H+ + Porphobilinogen  (cytosol)

75. Pyridoxine kinase (PYDXNK), EC 2.7.1.35
   ATP + Pyridoxine → ADP + H+ + Pyridoxine 5'-phosphate  (cytosol)
   Genes: k141_21_415

76. Pyridoxine 5'-phosphate oxidase (anaerboic (PDX5PO2)
   NAD+ + Pyridoxine 5'-phosphate → H+ + NADH + Pyridoxal 5'-phosphate  (cytosol)

77. Tyrosine lyase (TYRL), EC 4.1.99.19
   S-Adenosyl-L-methionine + NADPH + L-Tyrosine → P-Cresol + 5'-Deoxyadenosine + Dehydroglycine + H+ + L-Methionine + NADP+  (cytosol)
   Genes: k141_19_105

78. 5'-deoxyadenosine nuclosidase (5DOAN)
   5'-Deoxyadenosine + H2O → 5'-deoxyribose + Adenine  (cytosol)

79. Uroporphyrinogen-III synthase (UPP3S), EC 4.2.1.75
   Hydroxymethylbilane → H2O + Uroporphyrinogen III  (cytosol)

80. Uroporphyrinogen decarboxylase (uroporphyrinogen III) (UPPDC1), EC 4.1.1.37
   4 H+ + Uroporphyrinogen III → 4 CO2 + Coproporphyrinogen III  (cytosol)

81. Coproporphyrinogen oxidase (O2 required) (CPPPGO), EC 1.3.3.3
   Coproporphyrinogen III + 2 H+ + O2 → 2 CO2 + 2 H2O + Protoporphyrinogen IX  (cytosol)
   Genes: k141_21_253

82. Protoporphyrinogen oxidase (aerobic) (PPPGO), EC 1.3.3.4
   1.5 O2 + Protoporphyrinogen IX → 3 H2O + Protoporphyrin  (cytosol)

83. Ferrochelatase (FCLT), EC 4.99.1.1
   Fe2+ + Protoporphyrin → 2 H+ + Protoheme  (cytosol)

84. Oxygen Independent coproporphyrinogen-III oxidase (CPPPGO2), EC 1.3.98.3, 1.3.99.22
   2 S-Adenosyl-L-methionine + Coproporphyrinogen III → 2 CO2 + 2 5'-Deoxyadenosine + 2 L-Methionine + Protoporphyrinogen IX  (cytosol)
   Genes: k141_21_253

85. Aspartate 1-decarboxylase (ASP1DC), EC 4.1.1.11, 4.1.1.15
   L-Aspartate + H+ → Beta-Alanine + CO2  (cytosol)

86. Pantothenate synthase (PANTS), EC 6.3.2.1
   Beta-Alanine + ATP + (R)-Pantoate → AMP + H+ + (R)-Pantothenate + Diphosphate  (cytosol)
   Genes: k141_21_134

87. Pantothenate kinase (PNTK), EC 2.7.1.33
   ATP + (R)-Pantothenate → D-4'-Phosphopantothenate + ADP + H+  (cytosol)
   Genes: k141_21_560

88. Phosphopantothenate-cysteine ligase (PPNCL2), EC 6.3.2.5
   D-4'-Phosphopantothenate + CTP + L-Cysteine → N-((R)-4-Phosphopantothenoyl)-L-cysteine + CMP + H+ + Diphosphate  (cytosol)
   Genes: k141_21_559

89. Phosphopantothenoylcysteine decarboxylase (PPCDC), EC 4.1.1.36
   N-((R)-4-Phosphopantothenoyl)-L-cysteine + H+ → CO2 + Pantetheine 4'-phosphate  (cytosol)
   Genes: k141_21_559

90. Pantetheine-phosphate adenylyltransferase (PTPATi), EC 2.7.7.3
   ATP + H+ + Pantetheine 4'-phosphate → Dephospho-CoA + Diphosphate  (cytosol)
   Genes: k141_19_257 or k141_21_334

91. Dephospho-CoA kinase (DPCOAK), EC 2.7.1.24
   ATP + Dephospho-CoA → ADP + CoA + H+  (cytosol)
   Genes: k141_21_334

92. L-aspartate oxidase (ASPO5), EC 1.5.99
   L-Aspartate + Fumarate → H+ + Iminoaspartate + Succinate  (cytosol)

93. Quinolinate synthase (QULNS), EC 2.5.1.72
   Dihydroxyacetone phosphate + Iminoaspartate → 2 H2O + Phosphate + Quinolinate  (cytosol)

94. Nicotinate-nucleotide diphosphorylase (carboxylating) (NNDPR), EC 2.4.2.19
   2 H+ + 5-Phospho-alpha-D-ribose 1-diphosphate + Quinolinate → CO2 + Nicotinate D-ribonucleotide + Diphosphate  (cytosol)

95. 3-methyl-2-oxobutanoate hydroxymethyltransferase (MOHMT), EC 2.1.2.11
   3-Methyl-2-oxobutanoate + H2O + 5,10-Methylenetetrahydrofolate → 2-Dehydropantoate + 5,6,7,8-Tetrahydrofolate  (cytosol)

96. 2-dehydropantoate 2-reductase (DPR), EC 1.1.1.169
   2-Dehydropantoate + H+ + NADPH → NADP+ + (R)-Pantoate  (cytosol)
   Genes: k141_19_90 or k141_19_91 or k141_21_534

97. 4-Hydroxy-L-threonine kinase (4HTHRK), EC 2.7.1
   4-Hydroxy-L-threonine + ATP → ADP + H+ + O-Phospho-4-hydroxy-L-threonine  (cytosol)

98. 4-Hydroxy-L-threonine synthase (4HTHRS), EC 4.2.3.1
   H2O + O-Phospho-4-hydroxy-L-threonine → 4-Hydroxy-L-threonine + Phosphate  (cytosol)
   Genes: k141_21_90

Genes: k141_21_90, k141_19_52, k141_21_301, k141_21_108, k141_21_91, k141_21_230, k141_19_464, k141_19_6, k141_21_253, k141_19_433, k141_19_434, k141_19_457, k141_15_115, k141_19_422, k141_19_458, k141_15_49, k141_15_109, k141_21_335, k141_16_22, k141_18_17, k141_21_550, k141_8_3, k141_21_334, k141_19_90, k141_19_91, k141_21_534, k141_15_197, k141_21_520, k141_15_107, k141_19_396, k141_19_69, k141_15_35, k141_15_65, k141_19_211, k141_15_193, k141_19_456, k141_15_260, k141_21_362, k141_15_183, k141_15_185, k141_12_13, k141_19_53, k141_15_196, k141_21_340, k141_19_304, k141_12_7, k141_21_30, k141_21_70, k141_15_19, k141_19_263, k141_21_94, k141_21_175, k141_19_140, k141_21_134, k141_23_77, k141_23_78, k141_15_139, k141_19_348, k141_15_21, k141_21_415, k141_21_560, k141_21_559, k141_19_257, k141_19_261, k141_19_105, k141_19_106, k141_21_290, k141_19_107